Propanoate Metabolism in an organism or community that the file does not name
Subsystem of iANig1029 (ZenglerLab/AspergillusGEM), a genome-scale metabolic model of an organism or community that the file does not name. It holds 11 reactions and 9 genes.

1. 4-aminobutyrate aminotransferase
   2-Oxoglutarate + Beta-Alanine => L-Glutamate + Malonate semialdehyde  (_c)
   Genes: ANiger1015_325

2. 3-hydroxypropionate dehydrogenase
   NAD+ + 3-Hydroxypropanoate <=> H+ + NADH + Malonate semialdehyde  (_c)
   Genes: ANiger1015_11383

3. ATP:propanoate adenyltransferase
   ATP + Propionate (n-C3:0) <=> Diphosphate + Propionyladenylate  (_m)
   Genes: ANiger1015_7689

4. propionyladenylate:CoA propionyltransferase
   CoA + Propionyladenylate <=> AMP + H+ + Propanoyl-CoA  (_m)
   Genes: ANiger1015_887 or ANiger1015_3257

5. Propionyl-CoA carboxylase
   ATP + Bicarbonate + Propanoyl-CoA => ADP + Phosphate + mmcoa-S  (_m)

6. 3-hydroxyisobutyryl-CoA hydrolase
   H2O + 3-Hydroxypropionyl-CoA => CoA + H+ + 3-Hydroxypropanoate  (_c)
   Genes: ANiger1015_1117

7. 3-Hydroxypropionyl-CoA hydro-lyase, EC 4.2.1.116, 4.2.1.17
   3-Hydroxypropionyl-CoA <=> H2O + Propenoyl-CoA  (_c)
   Genes: ANiger1015_5191 or ANiger1015_5191

8. propanoyl-CoA:NADP+ 2-oxidoreductase, EC 1.3.1.-, 1.3.1.84
   NADP+ + Propanoyl-CoA <=> H+ + NADPH + Propenoyl-CoA  (_c)

9. 3-Hydroxypropionyl-CoA hydro-lyase, mitochondria
   3-Hydroxypropionyl-CoA <=> H2O + Propenoyl-CoA  (_m)
   Genes: ANiger1015_5625 or ANiger1015_5625 or ANiger1015_6737

10. Propanoate:CoA ligase (AMP-forming), cytosol
   ATP + CoA + Propionate (n-C3:0) => AMP + Diphosphate + Propanoyl-CoA  (_c)
   Genes: ANiger1015_887 or ANiger1015_3257

11. Propanoate:CoA ligase (AMP-forming), mitochondria, EC 6.2.1.17
   ATP + CoA + Propionate (n-C3:0) => AMP + H+ + Propanoyl-CoA + Diphosphate  (_m)
   Genes: ANiger1015_887 or ANiger1015_3257